One subsystem of CG (cumbof/muODE), a genome-scale metabolic model of an organism or community that the file does not name: 3 reactions and 1 gene.

- H+ + NADH + Maleylacetate => NAD + 3-Oxoadipate in the cytosol. 3-oxoadipate:NAD+ oxidoreductase (EC 1.3.1.32), encoded by CP102272_1_873. KEGG R02988; MetaNetX MNXR107871.
- H+ + NADPH + Maleylacetate => NADP + 3-Oxoadipate in the cytosol. 3-oxoadipate:NADP+ oxidoreductase (EC 1.3.1.32), encoded by CP102272_1_873. KEGG R02989; MetaNetX MNXR107872.
- H+ + NADH + 5-Methylmaleylacetate => NAD + 2-Methyl-3-oxoadipate in the cytosol. maleylacetate reductase (EC 1.3.1.32), encoded by CP102272_1_873.

Subsystem: 4-aminophenol degradation